One subsystem of AGORA2 Staphylococcus aureus M0994, a genome-scale metabolic model of Staphylococcus aureus M0994, version 2.01: 3 reactions and 1 gene.

1. salicylate,NADH:oxygen oxidoreductase, EC 1.14.13.1
   4-Hydroxymethylsalicylate + 2 proton + Nicotinamide adenine dinucleotide - reduced + O2 -> 4-Hydroxymethylcatechol + Carbon dioxide + Water + Nicotinamide adenine dinucleotide  (cytosol)
   Genes: WUQ_RS13205

2. salicylate,NADH:oxygen oxidoreductase, EC 1.14.13.1
   2 proton + m-Cresotic acid + Nicotinamide adenine dinucleotide - reduced + O2 -> 4-Methylcatechol + Carbon dioxide + Water + Nicotinamide adenine dinucleotide  (cytosol)
   Genes: WUQ_RS13205

3. salicylate,NADH:oxygen oxidoreductase, EC 1.14.13.1
   3-Methylsalicylate + 2 proton + Nicotinamide adenine dinucleotide - reduced + O2 -> 3-Methylcatechol + Carbon dioxide + Water + Nicotinamide adenine dinucleotide  (cytosol)
   Genes: WUQ_RS13205

Subsystem: Naphthalene degradation